Latilactobacillus_curvatus_ELA214062_testmultiplegenomes (TheMEMOLab/SalmonMicrobialGenomeAtlas_SMGA): Nucleotide interconversion
Organism: Latilactobacillus curvatus
50 reactions and 34 genes.

- Adenine + H2O + H+ → Hypoxanthine + Ammonium in the cytosol. adenine deaminase (EC 3.5.4.2), encoded by Latilactobacillus_curvatus_ELA214062__testmultiplegenomes.RAST.CDS.620.
- AMP + ATP ⇌ 2 ADP in the cytosol. Adenylate Kinase (EC 2.7.4.3), encoded by Latilactobacillus_curvatus_ELA214062__testmultiplegenomes.RAST.CDS.935.
- AMP + triphosphate(5-) ⇌ ADP + Diphosphate in the cytosol. adenylate kinase (Inorganic triphosphate) (EC 2.7.4.3), encoded by Latilactobacillus_curvatus_ELA214062__testmultiplegenomes.RAST.CDS.935.
- ATP → 3,5-cyclic AMP(1-) + Diphosphate in the cytosol. Adenylate Cyclase (EC 4.6.1.1), encoded by Latilactobacillus_curvatus_ELA214062__testmultiplegenomes.RAST.CDS.47.
- ADPribose + H2O → AMP + 2 H+ + alpha-D-Ribose 5-phosphate in the cytosol. ADPribose Diphosphatase (EC 3.6.1.13), encoded by Latilactobacillus_curvatus_ELA214062__testmultiplegenomes.RAST.CDS.1540.
- H2O + adenosine 3,5-bismonophosphate(4-) → AMP + phosphate in the cytosol. 3, 5-Bisphosphate Nucleotidase (EC 3.1.3.7, 3.1.3.97), no gene assigned.
- ATP + Ammonium + UTP → ADP + CTP + 2 H+ + phosphate in the cytosol. CTP Synthase (NH3) (EC 6.3.4.2), encoded by Latilactobacillus_curvatus_ELA214062__testmultiplegenomes.RAST.CDS.1794.
- CTP + Reduced thioredoxin → dCTP + H2O + Oxidized thioredoxin in the cytosol. ribonucleoside-triphosphate reductase (CTP) (EC 1.17.4.2), encoded by Latilactobacillus_curvatus_ELA214062__testmultiplegenomes.RAST.CDS.63.
- Cytidine + H2O → cytosine + D-ribose in the cytosol. Cytidine hydrolase (EC 3.2.2.3, 3.2.2.8), encoded by Latilactobacillus_curvatus_ELA214062__testmultiplegenomes.RAST.CDS.305.
- ATP + Cytidine → ADP + CMP + H+ in the cytosol. ATPcytidine 5-Phosphotransferase (EC 2.7.1.213, 2.7.1.48), encoded by Latilactobacillus_curvatus_ELA214062__testmultiplegenomes.RAST.CDS.1084.
- Cytidine + GTP → CMP + GDP + H+ in the cytosol. cytidine kinase (GTP) (EC 2.7.1.213, 2.7.1.48), encoded by Latilactobacillus_curvatus_ELA214062__testmultiplegenomes.RAST.CDS.1084.
- Cytidine + ITP(3-) → CMP + H+ + IDP(3-) in the cytosol. ITPcytidine 5-phosphotransferase, encoded by Latilactobacillus_curvatus_ELA214062__testmultiplegenomes.RAST.CDS.1084.
- Cytidine + UTP → CMP + H+ + UDP in the cytosol. UTPcytidine 5-phosphotransferase, encoded by Latilactobacillus_curvatus_ELA214062__testmultiplegenomes.RAST.CDS.1084.
- ATP + CMP ⇌ ADP + CDP in the cytosol. Cytidylate Kinase (CMP) (EC 2.7.4.14, 2.7.4.25), encoded by Latilactobacillus_curvatus_ELA214062__testmultiplegenomes.RAST.CDS.569.
- CDP + Reduced thioredoxin → dCDP + H2O + Oxidized thioredoxin in the cytosol. Ribonucleoside-Diphosphate Reductase (CDP) (EC 1.17.4.1), encoded by Latilactobacillus_curvatus_ELA214062__testmultiplegenomes.RAST.CDS.492 and Latilactobacillus_curvatus_ELA214062__testmultiplegenomes.RAST.CDS.493 and Latilactobacillus_curvatus_ELA214062__testmultiplegenomes.RAST.CDS.727.
- ATP + dCMP ⇌ ADP + dCDP in the cytosol. Cytidylate Kinase (dCMP) (EC 2.7.4.13, 2.7.4.14, 2.7.4.25), encoded by Latilactobacillus_curvatus_ELA214062__testmultiplegenomes.RAST.CDS.569.
- ATP + 2-deoxyadenosine → ADP + dAMP(2-) + H+ in the cytosol. Deoxyadenosine Kinase (EC 2.7.1.145, 2.7.1.74, 2.7.1.76), encoded by Latilactobacillus_curvatus_ELA214062__testmultiplegenomes.RAST.CDS.1594 and Latilactobacillus_curvatus_ELA214062__testmultiplegenomes.RAST.CDS.1594.
- ATP + dAMP(2-) ⇌ ADP + dADP in the cytosol. ATP:AMP Phosphotransferase Ec:2.7.4.11, encoded by Latilactobacillus_curvatus_ELA214062__testmultiplegenomes.RAST.CDS.935.
- dATP + GMP ⇌ dADP + GDP in the cytosol. guanylate kinase (GMPdATP) (EC 2.7.4.8), encoded by Latilactobacillus_curvatus_ELA214062__testmultiplegenomes.RAST.CDS.399 or Latilactobacillus_curvatus_ELA214062__testmultiplegenomes.RAST.CDS.1684.
- ATP + Deoxyuridine → ADP + dUMP + H+ in the cytosol. Deoxyuridine Kinase (ATP:Deoxyuridine) (EC 2.7.1.145, 2.7.1.21), encoded by Latilactobacillus_curvatus_ELA214062__testmultiplegenomes.RAST.CDS.998.
- dUMP + 5,10-Methylenetetrahydrofolate → 7,8-Dihydrofolate + dTMP in the cytosol. Thymidylate Synthase (EC 2.1.1.45), encoded by Latilactobacillus_curvatus_ELA214062__testmultiplegenomes.RAST.CDS.554.
- ATP + dTMP → ADP + dTDP in the cytosol. DTMP Kinase (EC 2.7.4.12, 2.7.4.13, 2.7.4.9), encoded by Latilactobacillus_curvatus_ELA214062__testmultiplegenomes.RAST.CDS.633.
- ATP + dTDP ⇌ ADP + dTTP in the cytosol. Nucleoside-Diphosphate Kinase (ATP:dTDP) (EC 2.7.4.6), no gene assigned.
- ATP + dUMP ⇌ ADP + dUDP in the cytosol. ATP:dUMP Phosphotransferase, encoded by Latilactobacillus_curvatus_ELA214062__testmultiplegenomes.RAST.CDS.633.
- Guanosine + H2O → Guanine + D-ribose in the cytosol. Guanosine ribohydrolase (EC 3.2.2.1, 3.2.2.8), encoded by Latilactobacillus_curvatus_ELA214062__testmultiplegenomes.RAST.CDS.1571 or Latilactobacillus_curvatus_ELA214062__testmultiplegenomes.RAST.CDS.292.
- H2O + Inosine → Hypoxanthine + D-ribose in the cytosol. Inosine hydrolase (EC 3.2.2.1, 3.2.2.2, 3.2.2.8), encoded by Latilactobacillus_curvatus_ELA214062__testmultiplegenomes.RAST.CDS.305 or (Latilactobacillus_curvatus_ELA214062__testmultiplegenomes.RAST.CDS.1571 or Latilactobacillus_curvatus_ELA214062__testmultiplegenomes.RAST.CDS.292).
- GTP + H2O → GDP + H+ + phosphate in the cytosol. nucleoside-triphosphatase (GTP) (EC 3.6.1.15, 3.6.1.5, 3.6.5.1), encoded by Latilactobacillus_curvatus_ELA214062__testmultiplegenomes.RAST.CDS.958 or Latilactobacillus_curvatus_ELA214062__testmultiplegenomes.RAST.CDS.391.
- dITP(4-) + H2O → 2-deoxyinosine 5-phosphate(2-) + H+ + Diphosphate in the cytosol. Nucleoside Triphosphate Pyrophosphorylase (dITP) (EC 3.6.1.-, 3.6.1.66), encoded by Latilactobacillus_curvatus_ELA214062__testmultiplegenomes.RAST.CDS.189.
- 2-deoxyinosine 5-phosphate(2-) + H2O → Deoxyinosine + phosphate in the cytosol. 5-Nucleotidase (DIMP), encoded by Latilactobacillus_curvatus_ELA214062__testmultiplegenomes.RAST.CDS.1615.
- H2O + XTP → H+ + Diphosphate + Xanthosine 5-phosphate in the cytosol. Nucleoside Triphosphate Pyrophosphorylase (XTP) (EC 3.6.1.-, 3.6.1.66), encoded by Latilactobacillus_curvatus_ELA214062__testmultiplegenomes.RAST.CDS.189.
- ATP + L-glutamine + H2O + Xanthosine 5-phosphate → AMP + L-glutamate + GMP + 2 H+ + Diphosphate in the cytosol. GMP Synthase (EC 6.3.5.2), encoded by Latilactobacillus_curvatus_ELA214062__testmultiplegenomes.RAST.CDS.1391 or Latilactobacillus_curvatus_ELA214062__testmultiplegenomes.RAST.CDS.1391.
- ATP + GMP ⇌ ADP + GDP in the cytosol. Guanylate Kinase (GMP:ATP) (EC 2.7.4.8), encoded by Latilactobacillus_curvatus_ELA214062__testmultiplegenomes.RAST.CDS.399 or Latilactobacillus_curvatus_ELA214062__testmultiplegenomes.RAST.CDS.1684.
- GMP + 2 H+ + NADPH → IMP + NADP+ + Ammonium in the cytosol. GMP Reductase (EC 1.7.1.7), encoded by Latilactobacillus_curvatus_ELA214062__testmultiplegenomes.RAST.CDS.1176.
- L-aspartate + GTP + IMP → N6-(1,2-Dicarboxyethyl)-AMP + GDP + 2 H+ + phosphate in the cytosol. Adenylosuccinate Synthase (EC 6.3.4.4), encoded by Latilactobacillus_curvatus_ELA214062__testmultiplegenomes.RAST.CDS.832.
- H2O + IMP + NAD+ → H+ + NADH + Xanthosine 5-phosphate in the cytosol. IMP Dehydrogenase (EC 1.1.1.205), encoded by Latilactobacillus_curvatus_ELA214062__testmultiplegenomes.RAST.CDS.286 or Latilactobacillus_curvatus_ELA214062__testmultiplegenomes.RAST.CDS.187.
- H2O + ITP(3-) → H+ + IMP + Diphosphate in the cytosol. Nucleoside Triphosphate Pyrophosphorylase (ITP) (EC 3.6.1.-, 3.6.1.8, 3.6.1.9), encoded by Latilactobacillus_curvatus_ELA214062__testmultiplegenomes.RAST.CDS.189.
- H2O + Guanosine 3,5-bis(diphosphate) → GDP + Diphosphate in the cytosol. guanosine-3,5-bis(diphosphate) 3-diphosphatase (EC 3.1.7.2), encoded by Latilactobacillus_curvatus_ELA214062__testmultiplegenomes.RAST.CDS.353.
- ADP + Reduced thioredoxin → dADP + H2O + Oxidized thioredoxin in the cytosol. Ribonucleoside-Diphosphate Reductase (ADP) (EC 1.17.4.1), encoded by Latilactobacillus_curvatus_ELA214062__testmultiplegenomes.RAST.CDS.492 and Latilactobacillus_curvatus_ELA214062__testmultiplegenomes.RAST.CDS.493 and Latilactobacillus_curvatus_ELA214062__testmultiplegenomes.RAST.CDS.727.
- GDP + Reduced thioredoxin → dGDP + H2O + Oxidized thioredoxin in the cytosol. Ribonucleoside-Diphosphate Reductase (GDP) (EC 1.17.4.1), encoded by (Latilactobacillus_curvatus_ELA214062__testmultiplegenomes.RAST.CDS.492 and Latilactobacillus_curvatus_ELA214062__testmultiplegenomes.RAST.CDS.493 and Latilactobacillus_curvatus_ELA214062__testmultiplegenomes.RAST.CDS.727) or (Latilactobacillus_curvatus_ELA214062__testmultiplegenomes.RAST.CDS.197 or Latilactobacillus_curvatus_ELA214062__testmultiplegenomes.RAST.CDS.1836 or Latilactobacillus_curvatus_ELA214062__testmultiplegenomes.RAST.CDS.1777).
- ATP + dGMP ⇌ ADP + dGDP in the cytosol. Deoxyguanylate Kinase (dGMP:ATP) (EC 2.7.4.12, 2.7.4.13, 2.7.4.8), encoded by Latilactobacillus_curvatus_ELA214062__testmultiplegenomes.RAST.CDS.399 or Latilactobacillus_curvatus_ELA214062__testmultiplegenomes.RAST.CDS.1684.
- Reduced thioredoxin + UDP → dUDP + H2O + Oxidized thioredoxin in the cytosol. Ribonucleoside-Diphosphate Reductase (UDP) (EC 1.17.4.1), encoded by Latilactobacillus_curvatus_ELA214062__testmultiplegenomes.RAST.CDS.727 and Latilactobacillus_curvatus_ELA214062__testmultiplegenomes.RAST.CDS.493 and Latilactobacillus_curvatus_ELA214062__testmultiplegenomes.RAST.CDS.492.
- ATP + Reduced thioredoxin → dATP + H2O + Oxidized thioredoxin in the cytosol. ribonucleoside-triphosphate reductase (ATP) (EC 1.17.4.2), encoded by Latilactobacillus_curvatus_ELA214062__testmultiplegenomes.RAST.CDS.63.
- GTP + Reduced thioredoxin → dGTP + H2O + Oxidized thioredoxin in the cytosol. ribonucleoside-triphosphate reductase (GTP) (EC 1.17.4.2), encoded by Latilactobacillus_curvatus_ELA214062__testmultiplegenomes.RAST.CDS.63.
- Reduced thioredoxin + UTP → dUTP + H2O + Oxidized thioredoxin in the cytosol. ribonucleoside-triphosphate reductase (UTP) (EC 1.17.4.2), encoded by Latilactobacillus_curvatus_ELA214062__testmultiplegenomes.RAST.CDS.63.
- ATP + Thymidine → ADP + dTMP + H+ in the cytosol. Thymidine Kinase (ATP:Thymidine) (EC 2.7.1.145, 2.7.1.21), encoded by Latilactobacillus_curvatus_ELA214062__testmultiplegenomes.RAST.CDS.998.
- ATP + UMP ⇌ ADP + UDP in the cytosol. UMP Kinase (EC 2.7.4.14, 2.7.4.22, 2.7.4.4), encoded by Latilactobacillus_curvatus_ELA214062__testmultiplegenomes.RAST.CDS.809.
- H2O + Uridine → D-ribose + uracil in the cytosol. Uridine hydrolase (EC 3.2.2.3), encoded by Latilactobacillus_curvatus_ELA214062__testmultiplegenomes.RAST.CDS.305.
- H2O + xanthosine → D-ribose + Xanthine in the cytosol. Xanthosine hydrolase (EC 3.2.2.1), encoded by Latilactobacillus_curvatus_ELA214062__testmultiplegenomes.RAST.CDS.292 or Latilactobacillus_curvatus_ELA214062__testmultiplegenomes.RAST.CDS.1571.
- dGMP + H2O → Deoxyguanosine + phosphate in the cytosol. 5-Nucleotidase (dGMP) (EC 3.1.3.5, 3.1.3.89), encoded by Latilactobacillus_curvatus_ELA214062__testmultiplegenomes.RAST.CDS.1615.
- ATP + Deoxyguanosine → ADP + dGMP + H+ in the cytosol. ATP:Deoxyguanosine 5-Phosphotransferase, encoded by Latilactobacillus_curvatus_ELA214062__testmultiplegenomes.RAST.CDS.1594 and Latilactobacillus_curvatus_ELA214062__testmultiplegenomes.RAST.CDS.1594.